One subsystem of 1896989.0 (lanl/friendlyNets), a genome-scale metabolic model of Clostridium sp. CAG:354_28_25: 3 reactions and 1 gene.
The model file names no subsystems; reactions are grouped by the subsystem or pathway that their identifiers have in BiGG, VMH, KEGG or MetaCyc, so a group may be only a fragment of its pathway.

- NADP + Glycerol-3-phosphate <-> NADPH + Glycerone-phosphate + H+ in the cytosol. sn-Glycerol-3-phosphate:NADP+ 2-oxidoreductase (EC 1.1.1.94), encoded by OKZ60315.1.
- NAD + Glycerol-3-phosphate <-> NADH + H+ + Glycerone-phosphate in the cytosol. sn-Glycerol-3-phosphate:NAD+ 2-oxidoreductase (EC 1.1.1.8, 1.1.1.94), encoded by OKZ60315.1.
- CTP + Glycerol-3-phosphate -> PPi + CDPglycerol in the cytosol. CTP:sn-glycerol-3-phosphate cytidylyltransferase (EC 2.7.7.39), no gene assigned.

Subsystem: Glycerophospholipid metabolism